AGORA2 Streptococcus oralis SK610: O-glycan degradation
Organism: Streptococcus oralis SK610
5 reactions and 2 genes.

1. GD1b synthase (GD1BS)
   CMP-N-acetyl-beta-neuraminate(2-) + ganglioside GM1 ⇌ CMP + GD1b + H+  (cytosol)
   Genes: HMPREF1115_RS05440

2. GD2 synthase (GD2S)
   N-Acetyl-D-galactosaminyl-1,4-beta-N-acetylneuraminyl-2,3-alpha-D- galactosyl-1,4-beta-D-glucosylceramide + CMP-N-acetyl-beta-neuraminate(2-) ⇌ CMP + GD2 + H+  (cytosol)
   Genes: HMPREF1115_RS05440

3. GQ1 synthase (GQ1S)
   CMP-N-acetyl-beta-neuraminate(2-) + GT1a ⇌ CMP + GQ1 + H+  (cytosol)
   Genes: HMPREF1115_RS05440

4. GT1b synthase (GT1BS)
   CMP-N-acetyl-beta-neuraminate(2-) + N-acetylneuraminosyl-D-galactosyl-N-acetyl-D-galactosaminyl-(N-acetylneuraminosyl)-D-galactosyl-D-glucosylceramide dianion ⇌ CMP + GT1b + H+  (cytosol)
   Genes: HMPREF1115_RS05440

5. Sialidase, Cytosol (Neu2) (NEU23)
   GT1b + H2O → N-acetylneuraminate + GD1b  (cytosol)
   Genes: HMPREF1115_RS03895
   MetaNetX MNXR85310